# Cardiolipin Biosynthesis CL(15:1(11Z)/15:1(9Z)/18:0/22:0) (SMP0011126, PW011984)

Organism: Saccharomyces cerevisiae
Category: Metabolic

## Description
The biosynthesis of cardiolipin (CL) begins in the endoplasmic reticulum. Glycerone phosphate interacts with an NADPH resulting in the release of NADP and glycerol 3-phosphate. Glycerol 3-phosphate reacts with glycerol-3-phosphate O-acyltransferase resulting in the release of 1-acyl-sn-glycerol 3-phosphate (lysophosphatidic acid or LysoPA). The resulting compound reacts with an acyl-CoA via lysophosphatidate acyltransferase, resulting in the release of a phosphatidic acid (PA or 1,2-diacyl-sn-glycerol 3-phosphate). Phosphatidic acid is transported to the mitochondrial outer membrane. Once in, it gets transported into the mitochondrial inner membrane. The phosphatidic acid reacts with cytidine triphosphate through a phosphatidate cytidyltransferase resulting in the release of a CDP-diacylglycerol (CDP-DG). The resulting compound reacts with a glycerol 3-phosphate through a CDP-diacylglycerol-glycerol-3-phosphate 3-phosphatidyltransferase resulting in the release of cytidine monophosphate and phosphatidylglycerophosphate (PGP). PGP reacts with phosphatidylglycerophosphatase GEP4 resulting in the release of phosphatidylglycerol (PG). PG reacts with a CDP-DG through a cardiolipin synthase resulting in the release of CL and cytidine monophosphate. Cardiolipin remodelling begins with the removal of an acyl chain to form 1-monolysocardiolipin (1-MLCL) via the lipase Cld1p. This is followed by the enzyme Taz1p transferring an acyl chain from a phospholipid (e.g. phosphatidylcholine) to reform cardiolipin.

## Proteins
Glycerol-3-phosphate O-acyltransferase 2 (GPT2, P36148); Glycerol-3-phosphate O-acyltransferase 1 (SCT1, P32784); acyl-CoA:lyso-phospholipid acyltransferase (ALE1, Q08548); Probable 1-acyl-sn-glycerol-3-phosphate acyltransferase (SLC1, P33333); Lipase 4 (TGL4, P36165); Lysophosphatidic acid:oleoyl-CoA acyltransferase 1 (LOA1, Q06508); Lipase 5 (TGL5, Q12043); CDP-diacylglycerol--glycerol-3-phosphate 3-phosphatidyltransferase (PGS1, P25578); Phosphatidate cytidylyltransferase, mitochondrial (TAM41, P53230); Phosphatidylglycerophosphatase GEP4, mitochondrial (GEP4, P38812); Protein UPS1, mitochondrial (UPS1, Q05776); Mitochondrial distribution and morphology protein 34 (MDM34, P53083); Phosphatidate cytidylyltransferase (CDS1, P38221); Mitochondrial distribution and morphology protein 35 (MDM35, O60200); Maintenance of mitochondrial morphology protein 1 (MMM1, P41800); Mitochondrial distribution and morphology protein 10 (MDM10, P18409); Mitochondrial distribution and morphology protein 12 (MDM12, Q92328); Cardiolipin synthase (CMP-forming) (CRD1, Q07560); lipase Cldp1 (CENPK1137D_3078, N1P9W4); transacylase Taz1p (CENPK1137D_1833, N1NWI7)

## Metabolites
(2E)-Hexadecenoyl-CoA; 1-MLCL(0:0/16:0/16:0/16:0); 1-palmitoylglycerol 3-phosphate; 2-MLCL(16:0/16:0/16:0/0:0); CDP-DG(15:1(11Z)/15:1(9Z)); CDP-DG(18:0/22:0); CL(15:1(11Z)/15:1(9Z)/18:0/22:0); Coenzyme A; Cytidine monophosphate; Cytidine triphosphate; Glycerol 3-phosphate; Glycerone phosphate; Hydrogen Ion; NADP; NADPH; PA(15:1(11Z)/15:1(9Z)); PG(15:1(11Z)/15:1(9Z)); PGP(15:1(11Z)/15:1(9Z)); Palmityl-CoA; Phosphate; Pyrophosphate; Water

## Reactions
1. Hydrogen Ion + Glycerone phosphate + NADPH => NADP + Glycerol 3-phosphate
2. (2E)-Hexadecenoyl-CoA + Glycerol 3-phosphate => Coenzyme A + 1-palmitoylglycerol 3-phosphate; catalysed by Glycerol-3-phosphate O-acyltransferase (GPT2, SCT1)
3. Palmityl-CoA + 1-palmitoylglycerol 3-phosphate => Coenzyme A + PA(15:1(11Z)/15:1(9Z)); catalysed by oleoyl-CoA: lysophosphatidate acyltransferase (LOA1, ALE1, TGL4, SLC1, TGL5)
4. Transport: PA(15:1(11Z)/15:1(9Z)) [Endoplasmic Reticulum] => PA(15:1(11Z)/15:1(9Z)) [Mitochondrial Outer Membrane]; transporter: ERMES COMPLEX (MMM1, MDM12, MDM10, MDM34)
5. Transport: PA(15:1(11Z)/15:1(9Z)) [Mitochondrial Outer Membrane] => PA(15:1(11Z)/15:1(9Z)) [Inner Membrane]; transporter: Ups1/Mdm35p heterodimer (UPS1, MDM35)
6. Cytidine triphosphate + PA(15:1(11Z)/15:1(9Z)) + Hydrogen Ion => CDP-DG(15:1(11Z)/15:1(9Z)) + Pyrophosphate; catalysed by Phosphatidate cytidylyltransferase (CDS1, TAM41); EC 2.7.7.41
7. CDP-DG(15:1(11Z)/15:1(9Z)) + Glycerol 3-phosphate => Cytidine monophosphate + Hydrogen Ion + PGP(15:1(11Z)/15:1(9Z)); catalysed by CDP-diacylglycerol--glycerol-3-phosphate 3-phosphatidyltransferase (PGS1); EC 2.7.8.5
8. Water + PGP(15:1(11Z)/15:1(9Z)) => PG(15:1(11Z)/15:1(9Z)) + Phosphate; catalysed by Phosphatidylglycerophosphatase GEP4, mitochondrial (GEP4); EC 3.1.3.27
9. PG(15:1(11Z)/15:1(9Z)) + CDP-DG(18:0/22:0) => Cytidine monophosphate + Hydrogen Ion + CL(15:1(11Z)/15:1(9Z)/18:0/22:0); catalysed by Cardiolipin synthase (CMP-forming) (CRD1); EC 2.7.8.41
10. CL(15:1(11Z)/15:1(9Z)/18:0/22:0) => CL(15:1(11Z)/15:1(9Z)/18:0/22:0) (the change is not specified)
11. CL(15:1(11Z)/15:1(9Z)/18:0/22:0) => 1-MLCL(0:0/16:0/16:0/16:0); catalysed by lipase Cldp1 (CENPK1137D_3078)
12. 1-MLCL(0:0/16:0/16:0/16:0) => 2-MLCL(16:0/16:0/16:0/0:0)
13. 2-MLCL(16:0/16:0/16:0/0:0) => 2-MLCL(16:0/16:0/16:0/0:0) (the change is not specified)
14. 2-MLCL(16:0/16:0/16:0/0:0) => CL(15:1(11Z)/15:1(9Z)/18:0/22:0); catalysed by transacylase Taz1p (CENPK1137D_1833)